One subsystem of Generated by homology with MetaCyc database (JunGeng/Microbiota-D3), a genome-scale metabolic model of an organism or community that the file does not name: 6 reactions and 8 genes.

1. 4-hydroxy-tetrahydrodipicolinate synthase, EC 4.3.3.7
   L-aspartate 4-semialdehyde + pyruvate -> (2S,4S)-4-hydroxy-2,3,4,5-tetrahydrodipicolinate + H+ + H2O  (system)
   Genes: WP_024852394.1 or WP_024852785.1
   Evidence: PMID 20503968

2. 4-hydroxy-tetrahydrodipicolinate reductase, EC 1.17.1.8
   (2S,4S)-4-hydroxy-2,3,4,5-tetrahydrodipicolinate + NADH-P-OR-NOP + H+ -> (S)-2,3,4,5-tetrahydrodipicolinate + NAD(P)+ + H2O  (system)
   Genes: WP_024852784.1
   Evidence: PMID 4378965

3. meso-diaminopimelate D-dehydrogenase;meso-diaminopimelate dehydrogenase, EC 1.4.1.16
   meso-diaminopimelate + NADP+ + H2O <-> ammonium + L-alpha-amino-epsilon-keto-pimelate + NADPH + H+  (system)
   Genes: WP_024854175.1

4. diaminopimelate decarboxylase, EC 4.1.1.20
   meso-diaminopimelate + H+ -> CO2 + L-lysine  (system)
   Genes: WP_024852451.1

5. aspartate kinase;aspartokinase, EC 2.7.2.4
   ATP + L-aspartate -> ADP + L-aspartyl-4-phosphate  (system)
   Genes: WP_024852345.1 or WP_024852776.1

6. aspartate semialdehyde dehydrogenase;aspartate-beta-semialdehyde dehydrogenase;aspartate-semialdehyde dehydrogenase, EC 1.2.1.11
   L-aspartate 4-semialdehyde + NADP+ + phosphate <-> L-aspartyl-4-phosphate + NADPH + H+  (system)
   Genes: WP_009244462.1

Subsystem: L-lysine biosynthesis III